AGORA2 Enterococcus faecalis 7430275 3: Phenylalanine metabolism
Organism: Enterococcus faecalis 7430275 3
11 reactions and 13 genes.

1. 3-deoxy-D-arabino-heptulosonate 7-phosphate synthetase (DDPA), EC 4.1.2.15
   D-Erythrose 4-phosphate + H2O + Phosphoenolpyruvate => 2-Dehydro-3-deoxy-D-arabino-heptonate 7-phosphate + phosphate  (cytosol)
   Genes: unknown genes and QA5_RS08545

2. 3-dehydroquinate synthase (DHQS), EC 4.2.3.4
   2-Dehydro-3-deoxy-D-arabino-heptonate 7-phosphate => 3-Dehydroquinate + phosphate  (cytosol)
   Genes: QA5_RS08540

3. 3-dehydroquinate dehydratase, irreversible (DHQTi), EC 4.2.1.10
   3-Dehydroquinate => 3-Dehydroshikimate + H2O  (cytosol)
   Genes: QA5_RS07675

4. shikimate dehydrogenase (SHK3Dr), EC 1.1.1.25
   3-Dehydroshikimate + H+ + NADPH <=> NADP+ + Shikimate  (cytosol)
   Genes: QA5_RS08550

5. shikimate kinase (SHKK), EC 2.7.1.71
   ATP + Shikimate => ADP + H+ + Shikimate 5-phosphate  (cytosol)
   Genes: 1151205.3.1009_1.peg

6. 3-phosphoshikimate 1-carboxyvinyltransferase (PSCVT), EC 2.5.1.19
   Phosphoenolpyruvate + Shikimate 5-phosphate <=> 5-O-(1-Carboxyvinyl)-3-phosphoshikimate + phosphate  (cytosol)
   Genes: 1151205.3.1010.peg

7. chorismate synthase (CHORS), EC 4.2.3.5
   5-O-(1-Carboxyvinyl)-3-phosphoshikimate => chorismate + phosphate  (cytosol)
   Genes: 1151205.3.1012.peg

8. chorismate mutase (CHORM), EC 5.4.99.5
   chorismate => Prephenate  (cytosol)
   Genes: 1151205.3.1008_10_13.peg or 1151205.3.2454_10.peg or 1151205.3.2515_10.peg

9. L-arogenate:2-oxoglutarate aminotransferase (LARGNAT), EC 2.6.1.57
   L-Arogenate + Oxaloacetate <=> L-aspartate + Prephenate  (cytosol)
   Genes: 1151205.3.1621_21.peg or 1151205.3.396_21.peg or 1151205.3.865_18.peg

10. prephenate dehydratase (PPNDH), EC 4.2.1.51
   H+ + Prephenate => CO2 + H2O + keto-phenylpyruvate  (cytosol)
   Genes: 1151205.3.1008_10_13.peg

11. Phenylalanine Transaminase (PHETA1), EC 2.6.1.1, 2.6.1.42, 2.6.1.5, 2.6.1.57, 2.6.1.58, 2.6.1.9
   2-Oxoglutarate + L-phenylalanine <=> L-glutamate + keto-phenylpyruvate  (cytosol)
   Genes: 1151205.3.1621_21.peg or 1151205.3.396_21.peg or 1151205.3.865_18.peg

Genes: 1151205.3.1008_10_13.peg, 1151205.3.2454_10.peg, 1151205.3.2515_10.peg, 1151205.3.1012.peg, QA5_RS08545, QA5_RS08540, QA5_RS07675, 1151205.3.1621_21.peg, 1151205.3.396_21.peg, 1151205.3.865_18.peg, 1151205.3.1010.peg, QA5_RS08550, 1151205.3.1009_1.peg